# Metabolic pathways - Agrobacterium sp. RAC06 (part 6 of 9)
KEGG pathway agc01100
Organism: Agrobacterium sp. RAC06 (Prokaryotes > Bacteria > Alphaproteobacteria > Agrobacterium)
Derived from the reference map by orthology, which does not show that the pathway is active here.

Further reactions
- Trimethylamine <=> 2-(Methylthio)ethanesulfonate. Trimethylamine + Coenzyme M <=> 2-(Methylthio)ethanesulfonate + Dimethylamine (R09124, EC 2.1.1.250). Catalysed by trimethylamine---corrinoid protein Co-methyltransferase: BSY240_1797, BSY240_4202, BSY240_539.
- D-Tagaturonate <=> D-Altronate. D-Altronate + NAD+ <=> D-Tagaturonate + NADH + H+ (R02555, EC 1.1.1.58). Catalysed by tagaturonate reductase: BSY240_3034.
- Acetoacetate <=> (R)-3-Hydroxybutanoate. (R)-3-Hydroxybutanoate + NAD+ <=> Acetoacetate + NADH + H+ (R01361, EC 1.1.1.30). Catalysed by 3-hydroxybutyrate dehydrogenase: BSY240_4228.
- 1-Dephospho-KDO2-lipid A <=> 1-PEtN-KDO2-lipid A. Phosphatidylethanolamine + 1-Dephospho-KDO2-lipid A <=> Diacylglycerol + 1-PEtN-KDO2-lipid A (R12202, EC 2.7.8.43). Catalysed by lipid A ethanolaminephosphotransferase: BSY240_1898.
- gamma-Carotene <=> 1'-Hydroxy-gamma-carotene. gamma-Carotene + H2O <=> 1'-Hydroxy-gamma-carotene (R07516, EC 4.2.1.131). Catalysed by carotenoid 1,2-hydratase: BSY240_3674.
- 1'-Hydroxy-1',2'-dihydro-beta,psi-caroten-4'-one <=> Thiothece-474. 1'-Hydroxy-1',2'-dihydro-beta,psi-caroten-4'-one + S-Adenosyl-L-methionine <=> Thiothece-474 + S-Adenosyl-L-homocysteine (R12753, EC 2.1.1.210). Catalysed by demethylspheroidene O-methyltransferase: BSY240_3670.
- 1D-myo-Inositol 3-phosphate <=> myo-Inositol. 1D-myo-Inositol 3-phosphate + H2O <=> myo-Inositol + Orthophosphate (R01187, EC 3.1.3.25). Catalysed by myo-inositol-1(or 4)-monophosphatase: BSY240_1807, BSY240_1931, BSY240_2025, BSY240_4012.
- Glycerone <=> Glycerone phosphate. ATP + Glycerone <=> ADP + Glycerone phosphate (R01011, EC 2.7.1.29). Catalysed by glycerone kinase: BSY240_25.
- Agmatine <=> Putrescine. Agmatine + H2O <=> Putrescine + Urea (R01157, EC 3.5.3.11). Catalysed by agmatinase: speB (BSY240_1131).
- N4-Acetylaminobutanal <=> 4-Acetamidobutanoate. N4-Acetylaminobutanal + NAD+ + H2O <=> 4-Acetamidobutanoate + NADH + H+ (R05050, EC 1.2.1.3). Catalysed by aldehyde dehydrogenase (NAD+): BSY240_2780, BSY240_4093.
- gamma-L-Glutamylputrescine <=> gamma-Glutamyl-gamma-aminobutyraldehyde. gamma-L-Glutamylputrescine + H2O + Oxygen <=> gamma-Glutamyl-gamma-aminobutyraldehyde + Ammonia + Hydrogen peroxide (R07415, EC 1.4.3.-). Catalysed by gamma-glutamylputrescine oxidase: BSY240_2049, BSY240_2085.
- Sulfate <=> Adenylyl sulfate. ATP + Sulfate <=> Diphosphate + Adenylyl sulfate (R00529, EC 2.7.7.4). Catalysed by sulfate adenylyltransferase subunit 1: cysN (BSY240_1561); sulfate adenylyltransferase subunit 2: cysD (BSY240_1560).
- 3'-Phosphoadenylyl sulfate <=> Sulfite. Thioredoxin + 3'-Phosphoadenylyl sulfate <=> Thioredoxin disulfide + Sulfite + Adenosine 3',5'-bisphosphate (R02021, EC 1.8.4.8). Catalysed by phosphoadenosine phosphosulfate reductase: BSY240_1559.
- Sulfite <=> Hydrogen sulfide. Hydrogen sulfide + 3 NADP+ + 3 H2O <=> Sulfite + 3 NADPH + 3 H+ (R00858, EC 1.8.1.2). Catalysed by sulfite reductase (NADPH) hemoprotein beta-component: BSY240_665.
- D-Galactose <=> alpha-D-Galactose (R10619, EC 5.1.3.3). Catalysed by aldose 1-epimerase: BSY240_2956, BSY240_4506.
- 2-Oxo-2,3-dihydrofuran-5-acetate <=> 3-Oxoadipate. 2-Oxo-2,3-dihydrofuran-5-acetate + H2O <=> 3-Oxoadipate (R02991, EC 3.1.1.24). Catalysed by 3-oxoadipate enol-lactonase: pcaD (BSY240_2658), pcaD (BSY240_3728).
- 1-Acyl-sn-glycerol 3-phosphate <=> Phosphatidate. Phosphatidate + CoA <=> 1-Acyl-sn-glycerol 3-phosphate + Acyl-CoA (R02241, EC 2.3.1.51). Catalysed by 1-acyl-sn-glycerol-3-phosphate acyltransferase: BSY240_3202.
- (S)-1-Pyrroline-5-carboxylate <=> L-Proline. L-Proline + NAD+ <=> (S)-1-Pyrroline-5-carboxylate + NADH + H+ (R01248, EC 1.5.1.2). Catalysed by pyrroline-5-carboxylate reductase: proC.
- UDP-N-acetyl-D-galactosamine <=> UDP-N-acetyl-D-galactosaminuronic acid. UDP-N-acetyl-D-galactosamine + 2 NAD+ + H2O <=> UDP-N-acetyl-D-galactosaminuronic acid + 2 NADH + 2 H+ (R06894, EC 1.1.1.-). Catalysed by UDP-N-acetyl-D-glucosamine/UDP-N-acetyl-D-galactosamine dehydrogenase: BSY240_4562.
- 3-(Methylthio)propanoyl-CoA <=> 3-(Methylthio)acryloyl-CoA. 3-(Methylthio)propanoyl-CoA + Acceptor <=> 3-(Methylthio)acryloyl-CoA + Reduced acceptor (R11130, EC 1.3.99.41). Catalysed by 3-(methylsulfanyl)propanoyl-CoA dehydrogenase: BSY240_1719, BSY240_2313.
- Benzaldehyde <=> Benzoate. Benzaldehyde + NAD+ + H2O <=> Benzoate + NADH + H+ (R01419, EC 1.2.1.28). Catalysed by benzaldehyde dehydrogenase (NAD): BSY240_7.
- Digalacturonate <=> D-Galacturonate. Digalacturonate + H2O <=> 2 D-Galacturonate (R07413, EC 3.2.1.67). Catalysed by galacturan 1,4-alpha-galacturonidase: BSY240_3746.
- L-Arogenate <=> L-Phenylalanine. L-Arogenate <=> L-Phenylalanine + H2O + CO2 (R00691, EC 4.2.1.51). Catalysed by prephenate dehydratase: BSY240_2680.
- 6-Dehydro-D-glucose <=> D-Glucose. D-Glucose + NADP+ <=> 6-Dehydro-D-glucose + NADPH + H+ (R12997, EC 1.1.1.432). Catalysed by 6-dehydroglucose reductase: BSY240_3630.
- N-Acylsphingosine <=> Glucosylceramide. UDP-glucose + N-Acylsphingosine <=> UDP + Glucosylceramide (R01497, EC 2.4.1.80). Catalysed by ceramide glucosyltransferase: BSY240_4088.
- Hexadecanoic acid <=> Palmitoyl-CoA. ATP + Hexadecanoic acid + CoA <=> AMP + Palmitoyl-CoA + Diphosphate (R01280, EC 6.2.1.3). Catalysed by long-chain-fatty-acid---CoA ligase: BSY240_2356, BSY240_4188.
- Ubiquinone + NADH + H+ => Ubiquinol + NAD+. Ubiquinone + NADH + H+ + 4 H+ <=> Ubiquinol + NAD+ + 4 H+ (R11945, EC 7.1.1.2). Catalysed by NADH-quinone oxidoreductase subunit A: BSY240_1100; NADH-quinone oxidoreductase subunit C: nuoC (BSY240_1098); NADH-quinone oxidoreductase subunit D: nuoD (BSY240_1097), subunit; NADH-quinone oxidoreductase subunit E: BSY240_1093, nuoE (BSY240_1095); NADH-quinone oxidoreductase subunit F: nuoF (BSY240_1094); NADH-quinone oxidoreductase subunit G: nuoG (BSY240_1092); NADH-quinone oxidoreductase subunit H: BSY240_1091; NADH-quinone oxidoreductase subunit I: BSY240_1090; NADH-quinone oxidoreductase subunit J: BSY240_1089; NADH-quinone oxidoreductase subunit K: BSY240_1088; NADH-quinone oxidoreductase subunit L: BSY240_1087; NADH-quinone oxidoreductase subunit M: BSY240_1086; NADH-quinone oxidoreductase subunit N: BSY240_1085.
- D-Ribose 5-phosphate <=> 5-Phospho-alpha-D-ribose 1-diphosphate. ATP + D-Ribose 5-phosphate <=> AMP + 5-Phospho-alpha-D-ribose 1-diphosphate (R01049, EC 2.7.6.1). Catalysed by ribose-phosphate pyrophosphokinase: prs (BSY240_4373).
- Thiosulfate <=> Sulfate. Thiosulfate + 5 H2O + 8 Ferricytochrome c <=> 2 Sulfate + 8 Ferrocytochrome c + 10 H+ (R10151). Catalysed by L-cysteine S-thiosulfotransferase: soxA (BSY240_3516); L-cysteine S-thiosulfotransferase: soxX (BSY240_3513); S-sulfosulfanyl-L-cysteine sulfohydrolase: soxB (BSY240_3517); sulfane dehydrogenase subunit SoxC: BSY240_3518; sulfur-oxidizing protein SoxY: soxY (BSY240_3514); sulfur-oxidizing protein SoxZ: soxZ (BSY240_3515); S-disulfanyl-L-cysteine oxidoreductase SoxD: soxD (BSY240_3519).
- Hydrogen sulfide <=> Sulfur. Hydrogen sulfide + 2 Ferricytochrome c <=> Sulfur + 2 Ferrocytochrome c + 2 H+ (R09499, EC 1.8.2.3). Catalysed by sulfide dehydrogenase [flavocytochrome c] flavoprotein chain: BSY240_3521.
- 2-Oxoadipate <=> Glutaryl-CoA. 2-Oxoadipate + CoA + NAD+ <=> Glutaryl-CoA + CO2 + NADH + H+ (R01933, EC 1.2.1.-). Catalysed by dihydrolipoyl dehydrogenase: lpdA; 2-oxoglutarate dehydrogenase E2 component (dihydrolipoamide succinyltransferase): sucB.
- 3-Dehydroshikimate <=> 3,4-Dihydroxybenzoate. 3-Dehydroshikimate <=> 3,4-Dihydroxybenzoate + H2O (R01627, EC 4.2.1.118). Catalysed by 3-dehydroshikimate dehydratase: BSY240_2610.
- Malonyl-[acyl-carrier protein] + Hexadecanoyl-[acp] <=> 3-Oxostearoyl-[acp]. Hexadecanoyl-[acp] + Malonyl-[acyl-carrier protein] <=> 3-Oxostearoyl-[acp] + Acyl-carrier protein + CO2 (R07762, EC 2.3.1.179, 2.3.1.41). Catalysed by 3-oxoacyl-[acyl-carrier-protein] synthase I: BSY240_2701; 3-oxoacyl-[acyl-carrier-protein] synthase II: fabF, BSY240_446, BSY240_447.
- 3-Oxostearoyl-[acp] <=> (3R)-3-Hydroxyoctadecanoyl-[acyl-carrier protein]. 3-Oxostearoyl-[acp] + NADPH + H+ <=> (3R)-3-Hydroxyoctadecanoyl-[acyl-carrier protein] + NADP+ (R07763, EC 1.1.1.100). Catalysed by 3-oxoacyl-[acyl-carrier protein] reductase: fabG, BSY240_1333, BSY240_1352, BSY240_3528, BSY240_421.
- (3R)-3-Hydroxyoctadecanoyl-[acyl-carrier protein] <=> (2E)-Octadecenoyl-[acp]. (3R)-3-Hydroxyoctadecanoyl-[acyl-carrier protein] <=> (2E)-Octadecenoyl-[acp] + H2O (R07764, EC 2.3.1.-, 4.2.1.-). Catalysed by 3-hydroxyacyl-[acyl-carrier-protein] dehydratase: BSY240_445, fabZ.
- (2E)-Octadecenoyl-[acp] <=> Octadecanoyl-[acyl-carrier protein]. (2E)-Octadecenoyl-[acp] + NADH + H+ <=> Octadecanoyl-[acyl-carrier protein] + NAD+ (R07765, EC 1.3.1.9). Catalysed by enoyl-[acyl-carrier protein] reductase I: BSY240_1673.
- Retinol <=> Retinal. Retinol + NAD+ <=> Retinal + NADH + H+ (R02124, EC 1.1.1.1). Catalysed by alcohol dehydrogenase: BSY240_153; S-(hydroxymethyl)glutathione dehydrogenase / alcohol dehydrogenase: BSY240_476; alcohol dehydrogenase, propanol-preferring: BSY240_1869.
- CoA <=> Acyl-carrier protein. CoA + Apo-[acyl-carrier protein] <=> Adenosine 3',5'-bisphosphate + Acyl-carrier protein (R01625, EC 2.7.8.7). Catalysed by holo-[acyl-carrier protein] synthase: acpS (BSY240_1298).
- Pantetheine 4'-phosphate <=> Dephospho-CoA. Dephospho-CoA + H2O <=> Pantetheine 4'-phosphate + AMP (R03036, EC 3.6.1.9). Catalysed by nucleoside triphosphate diphosphatase: BSY240_669.
- Acetoacetyl-CoA <=> Acetoacetate. ATP + Acetoacetate + CoA <=> AMP + Diphosphate + Acetoacetyl-CoA (R01357, EC 6.2.1.16). Catalysed by acetoacetyl-CoA synthetase: BSY240_2069.
- Acetoacetyl-CoA <=> (S)-3-Hydroxybutanoyl-CoA. (S)-3-Hydroxybutanoyl-CoA + NADP+ <=> Acetoacetyl-CoA + NADPH + H+ (R01976, EC 1.1.1.157). Catalysed by 3-hydroxybutyryl-CoA dehydrogenase: BSY240_3219.
- (S)-3-Hydroxybutanoyl-CoA <=> (R)-3-Hydroxybutanoyl-CoA (R03276, EC 5.1.2.3). Catalysed by 3-hydroxyacyl-CoA dehydrogenase / enoyl-CoA hydratase / 3-hydroxybutyryl-CoA epimerase: BSY240_2310.
- (R)-3-Hydroxybutanoyl-CoA <=> Poly-beta-hydroxybutyrate. n (R)-3-Hydroxybutanoyl-CoA <=> Poly-beta-hydroxybutyrate + n CoA (R04254, EC 2.3.1.304). Catalysed by poly[(R)-3-hydroxyalkanoate] polymerase subunit PhaC: phaC (BSY240_791).
- Poly-beta-hydroxybutyrate <=> (R)-3-((R)-3-Hydroxybutanoyloxy)butanoate. Poly-beta-hydroxybutyrate + H2O <=> Poly[(R)-3-hydroxybutanoate]x + (R)-3-((R)-3-Hydroxybutanoyloxy)butanoate (R05118, EC 3.1.1.75). Catalysed by poly(3-hydroxybutyrate) depolymerase: phaZ (BSY240_2855).
- 3-Oxopropanoate <=> beta-Alanine. L-Alanine + 3-Oxopropanoate <=> Pyruvate + beta-Alanine (R00907, EC 2.6.1.18). Catalysed by beta-alanine--pyruvate transaminase: BSY240_4254.
- 3-Oxopropanoate <=> beta-Alanine. beta-Alanine + 2-Oxoglutarate <=> 3-Oxopropanoate + L-Glutamate (R00908, EC 2.6.1.19). Catalysed by 4-aminobutyrate aminotransferase: gabT.
- Propanoyl-CoA <=> Propanoyl phosphate. Propanoyl-CoA + Orthophosphate <=> Propanoyl phosphate + CoA (R00921, EC 2.3.1.8). Catalysed by phosphate acetyltransferase: BSY240_3833.
- Propanoyl-CoA <=> Enzyme N6-(S-propyldihydrolipoyl)lysine. Propanoyl-CoA + Enzyme N6-(dihydrolipoyl)lysine <=> CoA + Enzyme N6-(S-propyldihydrolipoyl)lysine (R10998, EC 2.3.1.168). Catalysed by 2-oxoisovalerate dehydrogenase E2 component (dihydrolipoyl transacylase): BSY240_3563.
- 2-Chloro-3-oxoadipate <=> 2,5-Dichloro-4-oxohex-2-enedioate. 2,5-Dichloro-4-oxohex-2-enedioate + 2 NADH + 2 H+ <=> 2-Chloro-3-oxoadipate + Hydrochloric acid + 2 NAD+ (R06848, EC 1.3.1.32). Catalysed by maleylacetate reductase: macA (BSY240_3589).
- 2,5-Dichloro-4-oxohex-2-enedioate <=> 2,5-Dichloro-carboxymethylenebut-2-en-4-olide. 2,5-Dichloro-carboxymethylenebut-2-en-4-olide + H2O <=> 2,5-Dichloro-4-oxohex-2-enedioate (R06835, EC 3.1.1.45). Catalysed by carboxymethylenebutenolidase: BSY240_1870.
- L-Glutamate <=> L-Glutamine. L-Glutamine + H2O <=> L-Glutamate + Ammonia (R00256, EC 3.5.1.2, 6.3.5.5). Catalysed by glutaminase: glsA (BSY240_391); carbamoyl-phosphate synthase large subunit: carB; carbamoyl-phosphate synthase small subunit: carA; phosphoribosylformylglycinamidine synthase subunit PurQ / glutaminase: purQ.
- L-Glutamate <=> D-Glutamate (R00260, EC 5.1.1.3). Catalysed by glutamate racemase: murI (BSY240_383).
- 2-Oxoglutarate <=> L-Glutamate. 2 L-Glutamate + NADP+ <=> L-Glutamine + 2-Oxoglutarate + NADPH + H+ (R00114, EC 1.4.1.13). Catalysed by glutamate synthase (NADPH) large chain: BSY240_3967; glutamate synthase (NADPH) small chain: gltD.
- L-Glutamate <=> (S)-1-Pyrroline-5-carboxylate. (S)-1-Pyrroline-5-carboxylate + NAD+ + 2 H2O <=> L-Glutamate + NADH + H+ (R00707, EC 1.2.1.88). Catalysed by RHH-type transcriptional regulator, proline utilization regulon repressor / proline dehydrogenase / delta 1-pyrroline-5-carboxylate dehydrogenase: putA.
- 2-Oxoglutarate <=> L-Glutamate. L-Glutamate + NAD+ + H2O <=> 2-Oxoglutarate + Ammonia + NADH + H+ (R00243, EC 1.4.1.2). Catalysed by glutamate dehydrogenase: BSY240_2891.
- Glyoxylate <=> Glycolate. Glycolate + NADP+ <=> Glyoxylate + NADPH + H+ (R00465, EC 1.1.1.79). Catalysed by glyoxylate/hydroxypyruvate reductase: BSY240_2645.
- (4R)-4-Hydroxy-2-oxoglutarate <=> L-erythro-4-Hydroxyglutamate. L-erythro-4-Hydroxyglutamate + 2-Oxoglutarate <=> (4R)-4-Hydroxy-2-oxoglutarate + L-Glutamate (R05052, EC 2.6.1.1). Catalysed by aspartate aminotransferase: BSY240_4392.
- L-erythro-4-Hydroxyglutamate <=> L-1-Pyrroline-3-hydroxy-5-carboxylate. L-1-Pyrroline-3-hydroxy-5-carboxylate + NAD+ + 2 H2O <=> L-erythro-4-Hydroxyglutamate + NADH + H+ (R04444, EC 1.2.1.88). Catalysed by RHH-type transcriptional regulator, proline utilization regulon repressor / proline dehydrogenase / delta 1-pyrroline-5-carboxylate dehydrogenase: putA.
- L-erythro-4-Hydroxyglutamate <=> L-1-Pyrroline-3-hydroxy-5-carboxylate. L-1-Pyrroline-3-hydroxy-5-carboxylate + NADP+ + 2 H2O <=> L-erythro-4-Hydroxyglutamate + NADPH + H+ (R04445, EC 1.2.1.88). Catalysed by RHH-type transcriptional regulator, proline utilization regulon repressor / proline dehydrogenase / delta 1-pyrroline-5-carboxylate dehydrogenase: putA.
- L-erythro-4-Hydroxyglutamate <=> L-4-Hydroxyglutamate semialdehyde. L-erythro-4-Hydroxyglutamate + NADH + H+ <=> L-4-Hydroxyglutamate semialdehyde + NAD+ + H2O (R05051, EC 1.2.1.88). Catalysed by RHH-type transcriptional regulator, proline utilization regulon repressor / proline dehydrogenase / delta 1-pyrroline-5-carboxylate dehydrogenase: putA.
- (4R)-4-Hydroxy-2-oxoglutarate <=> L-erythro-4-Hydroxyglutamate. D-Aspartate + (4R)-4-Hydroxy-2-oxoglutarate <=> Oxaloacetate + L-erythro-4-Hydroxyglutamate (R05053, EC 2.6.1.21). Catalysed by D-alanine transaminase: BSY240_675.
- Glyoxylate <=> Glycolate. Glycolate + Acceptor <=> Glyoxylate + Reduced acceptor (R00476, EC 1.1.99.14). Catalysed by glycolate dehydrogenase FAD-linked subunit: BSY240_1848; glycolate dehydrogenase FAD-binding subunit: BSY240_1847; glycolate dehydrogenase iron-sulfur subunit: BSY240_1845.
- Glycolaldehyde <=> Glycolate. Glycolaldehyde + NAD+ + H2O <=> Glycolate + NADH + H+ (R01333, EC 1.2.1.21). Catalysed by lactaldehyde dehydrogenase / glycolaldehyde dehydrogenase: BSY240_3139.
- Pyridoxine <=> Pyridoxine phosphate. ATP + Pyridoxine <=> ADP + Pyridoxine phosphate (R01909, EC 2.7.1.35). Catalysed by pyridoxine kinase: BSY240_2892.
- Glycine <=> L-2-Amino-3-oxobutanoic acid. Acetyl-CoA + Glycine <=> CoA + L-2-Amino-3-oxobutanoic acid (R00371, EC 2.3.1.29). Catalysed by glycine C-acetyltransferase: kbl (BSY240_2556).
- Glycine <=> L-Threonine. L-Threonine <=> Glycine + Acetaldehyde (R00751, EC 4.1.2.48). Catalysed by threonine aldolase: BSY240_3966.
- L-Threonine <=> L-2-Amino-3-oxobutanoic acid. L-Threonine + NAD+ <=> L-2-Amino-3-oxobutanoic acid + NADH + H+ (R01465, EC 1.1.1.103). Catalysed by threonine 3-dehydrogenase: BSY240_2557.
- L-Aspartate <=> D-Aspartate (R00491, EC 5.1.1.13). Catalysed by aspartate racemase: BSY240_274.
- Pyruvate <=> (S)-Lactate. (S)-Lactate + 2 Ferricytochrome c <=> Pyruvate + 2 Ferrocytochrome c + 2 H+ (R00196, EC 1.1.2.3). Catalysed by L-lactate dehydrogenase (cytochrome): BSY240_4219.
- Acetate <=> Acetyl adenylate. ATP + Acetate <=> Diphosphate + Acetyl adenylate (R00316, EC 6.2.1.1). Catalysed by acetyl-CoA synthetase: acs, BSY240_3234.
- Acetyl adenylate <=> Acetyl-CoA. Acetyl adenylate + CoA <=> AMP + Acetyl-CoA (R00236, EC 6.2.1.1). Catalysed by acetyl-CoA synthetase: acs, BSY240_3234.
- Acetaldehyde <=> Acetate. Acetaldehyde + NAD+ + H2O <=> Acetate + NADH + H+ (R00710, EC 1.2.1.3). Catalysed by aldehyde dehydrogenase (NAD+): BSY240_2780, BSY240_4093.
- Acetaldehyde <=> Acetate. Acetaldehyde + NADP+ + H2O <=> Acetate + NADPH + H+ (R00711, EC 1.2.1.-). Catalysed by aldehyde dehydrogenase: BSY240_4369.
- Methylphosphonate <=> alpha-D-Ribose 1-methylphosphonate 5-triphosphate. ATP + Methylphosphonate <=> alpha-D-Ribose 1-methylphosphonate 5-triphosphate + Adenine (R10185, EC 2.7.8.37). Catalysed by alpha-D-ribose 1-methylphosphonate 5-triphosphate synthase subunit PhnL: phnL (BSY240_3012), BSY240_39; alpha-D-ribose 1-methylphosphonate 5-triphosphate synthase subunit PhnI: BSY240_3015, BSY240_42; alpha-D-ribose 1-methylphosphonate 5-triphosphate synthase subunit PhnH: phnH (BSY240_3016), phnH (BSY240_43); alpha-D-ribose 1-methylphosphonate 5-triphosphate synthase subunit PhnG: phnG (BSY240_3017), BSY240_44.
- alpha-D-Ribose 1-methylphosphonate 5-triphosphate <=> alpha-D-Ribose 1-methylphosphonate 5-phosphate. alpha-D-Ribose 1-methylphosphonate 5-triphosphate + H2O <=> alpha-D-Ribose 1-methylphosphonate 5-phosphate + Diphosphate (R10186, EC 3.6.1.63). Catalysed by alpha-D-ribose 1-methylphosphonate 5-triphosphate diphosphatase: BSY240_1904, phnM (BSY240_3005), phnM (BSY240_38), phnM (BSY240_3831).
- alpha-D-Ribose 1-methylphosphonate 5-phosphate <=> alpha-D-Ribose 1,2-cyclic phosphate 5-phosphate. alpha-D-Ribose 1-methylphosphonate 5-phosphate + S-Adenosyl-L-methionine + Reduced acceptor <=> alpha-D-Ribose 1,2-cyclic phosphate 5-phosphate + Methane + L-Methionine + 5'-Deoxyadenosine + Acceptor (R10204, EC 4.7.1.1). Catalysed by alpha-D-ribose 1-methylphosphonate 5-phosphate C-P lyase: BSY240_3014, BSY240_41.
- alpha-D-Ribose 1,2-cyclic phosphate 5-phosphate <=> D-Ribose 1,5-bisphosphate. alpha-D-Ribose 1,2-cyclic phosphate 5-phosphate + H2O <=> D-Ribose 1,5-bisphosphate (R10205, EC 3.1.4.55). Catalysed by phosphoribosyl 1,2-cyclic phosphate phosphodiesterase: BSY240_628.
- Methylglyoxal <=> Pyruvate. Methylglyoxal + NAD+ + H2O <=> Pyruvate + NADH + H+ (R00203, EC 1.2.1.22). Catalysed by lactaldehyde dehydrogenase / glycolaldehyde dehydrogenase: BSY240_3139.
- Pyruvate <=> (R)-Lactate. (R)-Lactate + 2 Ferricytochrome c <=> Pyruvate + 2 Ferrocytochrome c + 2 H+ (R00197, EC 1.1.2.4). Catalysed by D-lactate dehydrogenase (cytochrome): BSY240_245.
- Pyruvate <=> Acetyl-CoA. Pyruvate + CoA + NAD+ <=> Acetyl-CoA + CO2 + NADH + H+ (R00209, EC 1.2.1.104). Catalysed by pyruvate dehydrogenase E1 component subunit alpha: pdhA (BSY240_694); pyruvate dehydrogenase E1 component subunit beta: BSY240_693; dihydrolipoyl dehydrogenase: lpdA; pyruvate dehydrogenase E2 component (dihydrolipoyllysine-residue acetyltransferase): BSY240_692.
- Pyruvate <=> (S)-Lactate. (S)-Lactate + NAD+ <=> Pyruvate + NADH + H+ (R00703, EC 1.1.1.27). Catalysed by L-lactate dehydrogenase: BSY240_3141.
- Pyruvate <=> L-Cysteine. L-Cysteine + H2O <=> Hydrogen sulfide + Pyruvate + Ammonia (R00782, EC 4.4.1.13). Catalysed by cysteine-S-conjugate beta-lyase: metC.
- L-Cystine <=> Thiocysteine. L-Cystine + H2O <=> Pyruvate + Ammonia + Thiocysteine (R02408, EC 4.4.1.13). Catalysed by cysteine-S-conjugate beta-lyase: metC.
- L-Cysteate <=> 3-Sulfopyruvate. L-Cysteate + 2-Oxoglutarate <=> 3-Sulfopyruvate + L-Glutamate (R02433, EC 2.6.1.1). Catalysed by aspartate aminotransferase: BSY240_4392.
- Pyruvate <=> D-Alanine. D-Alanine + 2-Oxoglutarate <=> Pyruvate + D-Glutamate (R01148, EC 2.6.1.21). Catalysed by D-alanine transaminase: BSY240_675.
- D-Alanine <=> D-Alanyl-D-alanine. ATP + 2 D-Alanine <=> ADP + Orthophosphate + D-Alanyl-D-alanine (R01150, EC 6.3.2.4). Catalysed by D-alanine-D-alanine ligase: BSY240_207.
- Pyruvate <=> D-Alanine. D-Amino acid + Pyruvate <=> 2-Oxo acid + D-Alanine (R01344, EC 2.6.1.21). Catalysed by D-alanine transaminase: BSY240_675.
- Pyruvate <=> Mercaptopyruvate. Mercaptopyruvate + Thioredoxin <=> Hydrogen sulfide + Pyruvate + Thioredoxin disulfide (R03105, EC 2.8.1.2). Catalysed by thiosulfate/3-mercaptopyruvate sulfurtransferase: BSY240_900.
- 3-Sulfinylpyruvate <=> 3-Sulfino-L-alanine. 3-Sulfino-L-alanine + 2-Oxoglutarate <=> 3-Sulfinylpyruvate + L-Glutamate (R02619, EC 2.6.1.1). Catalysed by aspartate aminotransferase: BSY240_4392.
- L-Cysteine + [Enzyme]-cysteine <=> [Enzyme]-S-sulfanylcysteine. [Enzyme]-cysteine + L-Cysteine <=> [Enzyme]-S-sulfanylcysteine + L-Alanine (R07460, EC 2.8.1.7). Catalysed by cysteine desulfurase: BSY240_850.
- Mercaptopyruvate <=> L-Cysteine. L-Cysteine + 2-Oxoglutarate <=> Mercaptopyruvate + Glutamate (R00896, EC 2.6.1.1). Catalysed by aspartate aminotransferase: BSY240_4392.
- Methylglyoxal <=> Hydroxyacetone. Methylglyoxal + NADH + H+ <=> Hydroxyacetone + NAD+ (R10718, EC 1.1.1.-). Catalysed by methylglyoxal reductase: BSY240_1969.
- Phosphoenolpyruvate <=> Pyruvate. Nucleoside triphosphate + Pyruvate <=> NDP + Phosphoenolpyruvate (R02320, EC 2.7.1.40). Catalysed by pyruvate kinase: BSY240_2307, pyk.
- Oxaloacetate <=> L-Aspartate. L-Aspartate + H2O + Oxygen <=> Oxaloacetate + Ammonia + Hydrogen peroxide (R00357, EC 1.4.3.16). Catalysed by L-aspartate oxidase: nadB.
- Glyoxylate <=> Glycolate. Glycolate + NAD+ <=> Glyoxylate + NADH + H+ (R00717, EC 1.1.1.26, 1.1.1.29). Catalysed by glyoxylate reductase: BSY240_2674; glycerate dehydrogenase: BSY240_3795.
- 2-Oxoglutarate <=> Succinyl-CoA. 2-Oxoglutarate + CoA + NAD+ <=> Succinyl-CoA + CO2 + NADH + H+ (R08549, EC 1.2.1.105). Catalysed by 2-oxoglutarate dehydrogenase E1 component: sucA; dihydrolipoyl dehydrogenase: lpdA; 2-oxoglutarate dehydrogenase E2 component (dihydrolipoamide succinyltransferase): sucB.
- D-Glutamate <=> D-Glutamine. D-Glutamine + H2O <=> D-Glutamate + Ammonia (R01579, EC 3.5.1.2). Catalysed by glutaminase: glsA; phosphoribosylformylglycinamidine synthase subunit PurQ / glutaminase: purQ.
- Long-chain acyl-[acyl-carrier protein] <=> 5'-Methylthioadenosine. Acyl-[acyl-carrier protein] + S-Adenosyl-L-methionine <=> Acyl-carrier protein + 5'-Methylthioadenosine + N-Acyl-L-homoserine lactone (R08940, EC 2.3.1.184). Catalysed by acyl homoserine lactone synthase: BSY240_4768; acyl homoserine lactone synthase: BSY240_350.
- Succinate semialdehyde <=> 2,4-Dihydroxyhept-2-enedioate. Succinate semialdehyde + Pyruvate <=> 2,4-Dihydroxyhept-2-enedioate (R01647, EC 4.1.2.52). Catalysed by 4-hydroxy-2-oxoheptanedioate aldolase: BSY240_4079.
- 2-Hydroxy-6-oxoocta-2,4,7-trienoate <=> 3-Vinylcatechol. 3-Vinylcatechol + Oxygen <=> 2-Hydroxy-6-oxoocta-2,4,7-trienoate (R05404, EC 1.13.11.2). Catalysed by catechol 2,3-dioxygenase: BSY240_1598, BSY240_1754.
- 2-Methylpropanoyl-CoA <=> 2-Methylprop-2-enoyl-CoA. 2-Methylpropanoyl-CoA + Acceptor <=> 2-Methylprop-2-enoyl-CoA + Reduced acceptor (R02661, EC 1.3.8.1). Catalysed by butyryl-CoA dehydrogenase: BSY240_3569.
- 2-Methylprop-2-enoyl-CoA <=> (S)-3-Hydroxyisobutyryl-CoA. 2-Methylprop-2-enoyl-CoA + H2O <=> (S)-3-Hydroxyisobutyryl-CoA (R04224, EC 4.2.1.17). Catalysed by enoyl-CoA hydratase: BSY240_2448; 3-hydroxyacyl-CoA dehydrogenase / enoyl-CoA hydratase / 3-hydroxybutyryl-CoA epimerase: BSY240_2310.
- (S)-3-Hydroxyisobutyrate <=> (S)-Methylmalonate semialdehyde. (S)-3-Hydroxyisobutyrate + NAD+ <=> (S)-Methylmalonate semialdehyde + NADH + H+ (R05066, EC 1.1.1.31). Catalysed by 3-hydroxyisobutyrate dehydrogenase: BSY240_1350, mmsB (BSY240_3570).
- (S)-Methylmalonate semialdehyde <=> Propanoyl-CoA. (S)-Methylmalonate semialdehyde + CoA + NAD+ <=> Propanoyl-CoA + CO2 + NADH + H+ (R00935, EC 1.2.1.27). Catalysed by malonate-semialdehyde dehydrogenase (acetylating) / methylmalonate-semialdehyde dehydrogenase: mmsA.
- (S)-Methylmalonate semialdehyde <=> Methylmalonate. (S)-Methylmalonate semialdehyde + NAD+ + H2O <=> Methylmalonate + NADH + H+ (R03869, EC 1.2.1.3). Catalysed by aldehyde dehydrogenase (NAD+): BSY240_2780, BSY240_4093.
- (S)-Methylmalonate semialdehyde <=> L-3-Aminoisobutanoate. L-Alanine + (S)-Methylmalonate semialdehyde <=> Pyruvate + L-3-Aminoisobutanoate (R04187, EC 2.6.1.18). Catalysed by beta-alanine--pyruvate transaminase: BSY240_4254.
- 2-Methylpropanoyl-CoA <=> [Dihydrolipoyllysine-residue (2-methylpropanoyl)transferase] S-(2-methylpropanoyl)dihydrolipoyllysine. 2-Methylpropanoyl-CoA + Enzyme N6-(dihydrolipoyl)lysine <=> CoA + [Dihydrolipoyllysine-residue (2-methylpropanoyl)transferase] S-(2-methylpropanoyl)dihydrolipoyllysine (R02662, EC 2.3.1.168). Catalysed by 2-oxoisovalerate dehydrogenase E2 component (dihydrolipoyl transacylase): BSY240_3563.
- D-Phenylalanine <=> Phenylpyruvate. D-Phenylalanine + 2-Oxoglutarate <=> Phenylpyruvate + D-Glutamate (R01582, EC 2.6.1.21). Catalysed by D-alanine transaminase: BSY240_675.
- 2-Phenylacetamide <=> Phenylacetic acid. 2-Phenylacetamide + H2O <=> Phenylacetic acid + Ammonia (R02540, EC 3.5.1.4). Catalysed by amidase: BSY240_3829, BSY240_4421, BSY240_4457.
- Benzene-1,2,4-triol <=> 2-Maleylacetate. Benzene-1,2,4-triol + Oxygen <=> 2-Maleylacetate (R03891, EC 1.13.11.37). Catalysed by hydroxyquinol 1,2-dioxygenase: BSY240_3579, BSY240_3582, BSY240_3590.
- Benzene-1,2,4-triol <=> 3-Hydroxy-cis,cis-muconate. Benzene-1,2,4-triol + Oxygen <=> 3-Hydroxy-cis,cis-muconate (R04061, EC 1.13.11.37). Catalysed by hydroxyquinol 1,2-dioxygenase: BSY240_3579, BSY240_3582, BSY240_3590.
- 3-Fumarylpyruvate <=> Fumarate + Pyruvate. 3-Fumarylpyruvate + H2O <=> Fumarate + Pyruvate (R01085, EC 3.7.1.20). Catalysed by fumarylpyruvate hydrolase: BSY240_3954.
- L-Phenylalanine <=> N-Acetyl-L-phenylalanine. Acetyl-CoA + L-Phenylalanine <=> CoA + N-Acetyl-L-phenylalanine (R00693, EC 2.3.1.53). Catalysed by L-phenylalanine/L-methionine N-acetyltransferase: BSY240_221.
- L-Phenylalanine <=> 2-Phenylacetamide. L-Phenylalanine + Oxygen <=> 2-Phenylacetamide + CO2 (R00698, EC 1.11.1.21). Catalysed by catalase-peroxidase: katG (BSY240_2299).
- Mandelonitrile <=> Prunasin. Prunasin + H2O <=> Mandelonitrile + D-Glucose (R02558, EC 3.2.1.21). Catalysed by beta-glucosidase: bglB (BSY240_624); beta-glucosidase: BSY240_3889.
- Prunasin <=> Amygdalin. Prunasin + D-Glucose <=> Amygdalin + H2O (R02985, EC 3.2.1.21). Catalysed by beta-glucosidase: bglB; beta-glucosidase: BSY240_3889.
- Quercetin <=> Isoquercitrin. Isoquercitrin + H2O <=> Quercetin + beta-D-Glucose (R13065, EC 3.2.1.21). Catalysed by beta-glucosidase: bglB; beta-glucosidase: BSY240_3889.
- Feruloyl-CoA <=> 4-Hydroxy-3-methoxyphenyl-beta-hydroxypropanoyl-CoA. Feruloyl-CoA + H2O <=> 4-Hydroxy-3-methoxyphenyl-beta-hydroxypropanoyl-CoA (R05772, EC 4.1.2.61). Catalysed by feruloyl-CoA hydratase/lyase: BSY240_2184.
- 4-Hydroxy-3-methoxyphenyl-beta-hydroxypropanoyl-CoA <=> 4-Hydroxy-3-methoxy-benzaldehyde. 4-Hydroxy-3-methoxyphenyl-beta-hydroxypropanoyl-CoA <=> 4-Hydroxy-3-methoxy-benzaldehyde + Acetyl-CoA (R05773, EC 4.1.2.61). Catalysed by feruloyl-CoA hydratase/lyase: BSY240_2184.
- 4-Coumaryl alcohol <=> p-Hydroxyphenyl lignin (R04007, EC 1.11.1.21). Catalysed by catalase-peroxidase: katG.
- Coniferyl alcohol <=> Guaiacyl lignin (R02596, EC 1.11.1.21). Catalysed by catalase-peroxidase: katG.
- Sinapyl alcohol <=> Syringyl lignin (R03919, EC 1.11.1.21). Catalysed by catalase-peroxidase: katG.
- Itaconate <=> Itaconyl-CoA. ATP + Itaconate + CoA <=> ADP + Orthophosphate + Itaconyl-CoA (R02404, EC 6.2.1.5). Catalysed by succinyl-CoA synthetase alpha subunit: sucD; succinyl-CoA synthetase beta subunit: sucC.
- Glycerone phosphate <=> Methylglyoxal. Glycerone phosphate <=> Methylglyoxal + Orthophosphate (R01016, EC 4.2.3.3). Catalysed by methylglyoxal synthase: BSY240_2653.
- 2-Deoxy-5-keto-D-gluconic acid 6-phosphate <=> 2-Deoxy-5-keto-D-gluconic acid. 2-Deoxy-5-keto-D-gluconic acid + ATP <=> 2-Deoxy-5-keto-D-gluconic acid 6-phosphate + ADP (R05661, EC 2.7.1.92). Catalysed by 5-dehydro-2-deoxygluconokinase: iolC (BSY240_3768).
- D-Fructose 6-phosphate <=> D-Fructose 1,6-bisphosphate. Diphosphate + D-Fructose 6-phosphate <=> Orthophosphate + D-Fructose 1,6-bisphosphate (R00764, EC 2.7.1.90). Catalysed by diphosphate-dependent phosphofructokinase: BSY240_189.
- D-Ribulose 5-phosphate <=> D-Ribulose. ATP + D-Ribulose <=> ADP + D-Ribulose 5-phosphate (R01526, EC 2.7.1.47). Catalysed by D-ribulokinase: BSY240_2754, BSY240_4611.
- GTP <=> GMP. GTP + H2O <=> GMP + Diphosphate (R00426, EC 3.6.1.9). Catalysed by nucleoside triphosphate diphosphatase: BSY240_669.
